One subsystem of SRR9275430.asm1 (Gibbons-Lab/2021_microbiome_course_data), a genome-scale metabolic model of an organism or community that the file does not name: 3 reactions and 2 genes.
The model file names no subsystems; reactions are grouped by the subsystem or pathway that their identifiers have in BiGG, VMH, KEGG or MetaCyc, so a group may be only a fragment of its pathway.

1. UDP-N-acetylglucosamine diphosphorylase
   N-Acetyl-D-glucosamine 1-phosphate + UTP + H+ → Diphosphate + UDP-N-acetyl-D-glucosamine  (cytosol)
   Genes: k141_35_14

2. UDP-N-acetylglucosamine 1-carboxyvinyltransferase
   Phosphoenolpyruvate + UDP-N-acetyl-D-glucosamine → Phosphate + UDP-N-acetyl-3-O-(1-carboxyvinyl)-D-glucosamine  (cytosol)
   Genes: k141_29_26

3. UDP-N-acetylglucosamine-N-acetylmuramyl-(pentapeptide)pyrophosphoryl-undecaprenol N-acetylglucosamine transferase
   Undecaprenyl-diphospho-N-acetylmuramoyl-L-alanyl-gamma-D-glutamyl-L-lysyl-D-alanyl-D-alanine + UDP-N-acetyl-D-glucosamine ⇌ Undecaprenyl-diphospho-N-acetylmuramoyl-(N-acetylglucosamine)-L-alanyl-gamma-D-glutamyl-L-lysyl-D-alanyl-D-alanine + UDP + H+  (cytosol)

Subsystem: Cell Wall/Membrane/Envelope Metabolism